Phosphatidylcholine Biosynthesis PC(12:0/14:1(11Z)) (SMP0002543, PW002813)

Organism: Saccharomyces cerevisiae
Category: Metabolite Pathway / Metabolic

Reactions and transport:
1. PE(12:0/14:1(11Z)) + S-Adenosylmethionine => S-Adenosylhomocysteine + PE-NMe(12:0/14:1(11Z)) + Hydrogen Ion; enzyme: Phosphatidylethanolamine N-methyltransferase (CHO2); EC 2.1.1.17
2. PE-NMe(12:0/14:1(11Z)) + S-Adenosylmethionine => S-Adenosylhomocysteine + Hydrogen Ion + PE-NMe2(12:0/14:1(11Z)); enzyme: Phosphatidyl-N-methylethanolamine N-methyltransferase (OPI3); EC 2.1.1.17,2.1.1.71
3. PE-NMe2(12:0/14:1(11Z)) + S-Adenosylmethionine => S-Adenosylhomocysteine + Hydrogen Ion + PC(12:0/14:1(11Z)); enzyme: Phosphatidyl-N-methylethanolamine N-methyltransferase (OPI3)

Proteins:
Phosphatidyl-N-methylethanolamine N-methyltransferase (OPI3, P05375); Phosphatidylethanolamine N-methyltransferase (CHO2, P05374)

Metabolites:
Hydrogen Ion; PC(12:0/14:1(11Z)); PE(12:0/14:1(11Z)); PE-NMe(12:0/14:1(11Z)); PE-NMe2(12:0/14:1(11Z)); S-Adenosylhomocysteine; S-Adenosylmethionine

Description:
Phosphatidyl ethanolamine reacts with S-adenosylmethionine through a phosphatdylethanolamine N-methyltransferase resulting in the release of hydrogen ion and S-adenosylhomocysteine an a PE-NMe. The PE-NMe reacts with S'-adenosylmethionine through a phosphotidyl-N-methylethanolamine N-methyltransferase resulting in the release of hydrogen ion, s-adenosylhomocysteine and PE-NMe2. The PE-NMe2 reacts with s-adenosylmethionine through a phosphotidyl-N-methylethanolamine N-methyltransferase resuilting in the release of hydrogen ion, s-adenosylhomocysteine and PC

References:
PMID 20656373, PMID 11115895, PMID 16246068, PMID 8585325, PMID 2445736, PMID 9169869, PMID 8840504, PMID 8641269